Transport in Carnobacterium maltaromaticum (part 2 of 2)
Subsystem of Carnobacterium_maltaromaticum_A35_bc79_testmultiplegenomes (TheMEMOLab/SalmonMicrobialGenomeAtlas_SMGA), a genome-scale metabolic model of Carnobacterium maltaromaticum. It holds 121 reactions and 253 genes.
The model file names no subsystems; reactions are grouped by the subsystem or pathway that their identifiers have in BiGG, VMH, KEGG or MetaCyc, so a group may be only a fragment of its pathway.

45. Transport of citrate extracellular, EC 2.A.1.6.-
   Citrate [extracellular space] + H+ [extracellular space] <-> H+ [cytosol] + Citrate [cytosol]
   Genes: Carnobacterium_maltaromaticum_A35_bc79__testmultiplegenomes.RAST.CDS.33 or Carnobacterium_maltaromaticum_A35_bc79__testmultiplegenomes.RAST.CDS.34 or Carnobacterium_maltaromaticum_A35_bc79__testmultiplegenomes.RAST.CDS.35

46. TRANS RXNBWI 115637cemaizeexpL ASPARTATE
   L-Aspartate [extracellular space] + H+ [extracellular space] <-> H+ [cytosol] + L-Aspartate [cytosol]
   Genes: unknown gene

47. nonpolar amino acid transporting ATPase, EC 3.6.3.22
   ATP [cytosol] + H2O [cytosol] + L-Methionine [extracellular space] -> ADP [cytosol] + Phosphate [cytosol] + H+ [cytosol] + L-Methionine [cytosol]
   Genes: ((Carnobacterium_maltaromaticum_A35_bc79__testmultiplegenomes.RAST.CDS.1165 or Carnobacterium_maltaromaticum_A35_bc79__testmultiplegenomes.RAST.CDS.1164 or Carnobacterium_maltaromaticum_A35_bc79__testmultiplegenomes.RAST.CDS.212 or Carnobacterium_maltaromaticum_A35_bc79__testmultiplegenomes.RAST.CDS.3336) and (Carnobacterium_maltaromaticum_A35_bc79__testmultiplegenomes.RAST.CDS.1162 or Carnobacterium_maltaromaticum_A35_bc79__testmultiplegenomes.RAST.CDS.3335 or Carnobacterium_maltaromaticum_A35_bc79__testmultiplegenomes.RAST.CDS.1163)) or (Carnobacterium_maltaromaticum_A35_bc79__testmultiplegenomes.RAST.CDS.3334 or Carnobacterium_maltaromaticum_A35_bc79__testmultiplegenomes.RAST.CDS.3333 or Carnobacterium_maltaromaticum_A35_bc79__testmultiplegenomes.RAST.CDS.1161)

48. TRANS RXNBWI 115637cemaizeexpMET
   H+ [extracellular space] + L-Methionine [extracellular space] <-> H+ [cytosol] + L-Methionine [cytosol]
   Genes: unknown gene

49. Biotin ABC transporter
   ATP [cytosol] + H2O [cytosol] + Biotin [extracellular space] -> ADP [cytosol] + Phosphate [cytosol] + H+ [cytosol] + Biotin [cytosol]
   Genes: Carnobacterium_maltaromaticum_A35_bc79__testmultiplegenomes.RAST.CDS.3828

50. Biotin uptake
   Biotin [extracellular space] + H+ [extracellular space] <-> H+ [cytosol] + Biotin [cytosol]
   Genes: unknown gene

51. D glucose transport via PEP Pyr PTS
   D-Glucose [extracellular space] + Phosphoenolpyruvate [cytosol] -> Pyruvate [cytosol] + D-Glucose 6-phosphate [cytosol]
   Genes: Carnobacterium_maltaromaticum_A35_bc79__testmultiplegenomes.RAST.CDS.2748 or (Carnobacterium_maltaromaticum_A35_bc79__testmultiplegenomes.RAST.CDS.441 or Carnobacterium_maltaromaticum_A35_bc79__testmultiplegenomes.RAST.CDS.439 or Carnobacterium_maltaromaticum_A35_bc79__testmultiplegenomes.RAST.CDS.440) or (Carnobacterium_maltaromaticum_A35_bc79__testmultiplegenomes.RAST.CDS.891 or Carnobacterium_maltaromaticum_A35_bc79__testmultiplegenomes.RAST.CDS.90 or Carnobacterium_maltaromaticum_A35_bc79__testmultiplegenomes.RAST.CDS.3612 or Carnobacterium_maltaromaticum_A35_bc79__testmultiplegenomes.RAST.CDS.281) or Carnobacterium_maltaromaticum_A35_bc79__testmultiplegenomes.RAST.CDS.2749 or (Carnobacterium_maltaromaticum_A35_bc79__testmultiplegenomes.RAST.CDS.441 or Carnobacterium_maltaromaticum_A35_bc79__testmultiplegenomes.RAST.CDS.439 or Carnobacterium_maltaromaticum_A35_bc79__testmultiplegenomes.RAST.CDS.440)

52. folate transport via proton simport
   Folate [extracellular space] + H+ [extracellular space] <-> H+ [cytosol] + Folate [cytosol]
   Genes: unknown gene

53. TRANS RXNBWI 115637cemaizeexpHIS
   H+ [extracellular space] + L-Histidine [extracellular space] <-> H+ [cytosol] + L-Histidine [cytosol]
   Genes: unknown gene

54. TRANS RXNBWI 115637cemaizeexpTHR
   H+ [extracellular space] + L-Threonine [extracellular space] <-> H+ [cytosol] + L-Threonine [cytosol]
   Genes: unknown gene

55. TRANS RXNBWI 115637cemaizeexpTYR, EC 2.A.3.1.-
   H+ [extracellular space] + L-Tyrosine [extracellular space] <-> H+ [cytosol] + L-Tyrosine [cytosol]
   Genes: unknown gene

56. TRANS RXNBWI 115637cemaizeexpARG
   L-Arginine [extracellular space] + H+ [extracellular space] <-> H+ [cytosol] + L-Arginine [cytosol]
   Genes: unknown gene

57. arginineornithine antiporter periplasm
   L-Arginine [extracellular space] + Ornithine [cytosol] <-> Ornithine [extracellular space] + L-Arginine [cytosol]
   Genes: Carnobacterium_maltaromaticum_A35_bc79__testmultiplegenomes.RAST.CDS.327 or Carnobacterium_maltaromaticum_A35_bc79__testmultiplegenomes.RAST.CDS.328 or Carnobacterium_maltaromaticum_A35_bc79__testmultiplegenomes.RAST.CDS.1154

58. L lysine transport out via proton antiport reversible
   H+ [extracellular space] + L-Lysine [cytosol] <-> H+ [cytosol] + L-Lysine [extracellular space]
   Genes: unknown gene

59. TRANS RXNBWI 115637cemaizeexpPHE, EC 2.A.3.1.-
   H+ [extracellular space] + L-Phenylalanine [extracellular space] <-> H+ [cytosol] + L-Phenylalanine [cytosol]
   Genes: unknown gene

60. TRANS RXNBWI 115637cemaizeexpSER, EC 2.A.42.-.-
   H+ [extracellular space] + L-Serine [extracellular space] <-> H+ [cytosol] + L-Serine [cytosol]
   Genes: unknown gene

61. Pantothenate reversible transport via proton symport
   H+ [extracellular space] + pnto_R [extracellular space] <-> H+ [cytosol] + pnto_R [cytosol]
   Genes: unknown gene

62. Nicotinate transport Plasma membrane
   Nicotinate [extracellular space] <-> Nicotinate [cytosol]
   Genes: unknown gene

63. TRANS RXNBWI 115401cemaizeexpOH
   H2O [extracellular space] <-> H2O [cytosol]
   Genes: Carnobacterium_maltaromaticum_A35_bc79__testmultiplegenomes.RAST.CDS.451

64. TRANS RXN 173ce
   Ammonium [extracellular space] <-> Ammonium [cytosol]
   Genes: Carnobacterium_maltaromaticum_A35_bc79__testmultiplegenomes.RAST.CDS.2697

65. CO2 transporter via diffusion
   CO2 [extracellular space] <-> CO2 [cytosol]
   Genes: unknown gene

66. TRANS RXNAVI 26568ce
   O2 [extracellular space] -> O2 [cytosol]
   Genes: unknown gene

67. TRANS RXNBWI 115637cemaizeexpL ALPHA ALANINE
   L-Alanine [extracellular space] + H+ [extracellular space] <-> H+ [cytosol] + L-Alanine [cytosol]
   Genes: unknown gene

68. Transport of arabinose low affinity extracellular
   D Arabinose [extracellular space] -> D Arabinose [cytosol]
   Genes: unknown gene

69. arsenobetaine transport in via ABC system
   ATP [cytosol] + H2O [cytosol] + ARSENOBETAINE C5H11AsO2 [extracellular space] -> ADP [cytosol] + Phosphate [cytosol] + H+ [cytosol] + ARSENOBETAINE C5H11AsO2 [cytosol]
   Genes: (Carnobacterium_maltaromaticum_A35_bc79__testmultiplegenomes.RAST.CDS.1689 or Carnobacterium_maltaromaticum_A35_bc79__testmultiplegenomes.RAST.CDS.1228 or Carnobacterium_maltaromaticum_A35_bc79__testmultiplegenomes.RAST.CDS.1227) and (Carnobacterium_maltaromaticum_A35_bc79__testmultiplegenomes.RAST.CDS.1686 or Carnobacterium_maltaromaticum_A35_bc79__testmultiplegenomes.RAST.CDS.1226) and (Carnobacterium_maltaromaticum_A35_bc79__testmultiplegenomes.RAST.CDS.1688 or Carnobacterium_maltaromaticum_A35_bc79__testmultiplegenomes.RAST.CDS.1226 or Carnobacterium_maltaromaticum_A35_bc79__testmultiplegenomes.RAST.CDS.1687)

70. TRANS RXNBWI 115637cemaizeexpASN
   L-Asparagine [extracellular space] + H+ [extracellular space] <-> H+ [cytosol] + L-Asparagine [cytosol]
   Genes: unknown gene

71. calcium transport inout via proton antiporter, EC 2.A.19.-.-
   H+ [cytosol] + Calcium [extracellular space] -> H+ [extracellular space] + Calcium [cytosol]
   Genes: unknown gene

72. Cadmium translocating P type ATPase, EC 3.6.3.3, 3.6.3.46, 3.A.3.-.-
   ATP [cytosol] + H2O [cytosol] + Cadmium [cytosol] -> ADP [cytosol] + Phosphate [cytosol] + H+ [cytosol] + Cadmium [extracellular space]
   Genes: Carnobacterium_maltaromaticum_A35_bc79__testmultiplegenomes.RAST.CDS.2841 or Carnobacterium_maltaromaticum_A35_bc79__testmultiplegenomes.RAST.CDS.1698 or Carnobacterium_maltaromaticum_A35_bc79__testmultiplegenomes.RAST.CDS.1697 or Carnobacterium_maltaromaticum_A35_bc79__testmultiplegenomes.RAST.CDS.830 or Carnobacterium_maltaromaticum_A35_bc79__testmultiplegenomes.RAST.CDS.2840 or Carnobacterium_maltaromaticum_A35_bc79__testmultiplegenomes.RAST.CDS.848 or Carnobacterium_maltaromaticum_A35_bc79__testmultiplegenomes.RAST.CDS.4175 or Carnobacterium_maltaromaticum_A35_bc79__testmultiplegenomes.RAST.CDS.1696 or Carnobacterium_maltaromaticum_A35_bc79__testmultiplegenomes.RAST.CDS.3723 or Carnobacterium_maltaromaticum_A35_bc79__testmultiplegenomes.RAST.CDS.847

73. ethanolamine transport inout via proton symport, EC 2.A.3.5.-
   Ethanolamine [extracellular space] + H+ [extracellular space] <-> H+ [cytosol] + Ethanolamine [cytosol]
   Genes: Carnobacterium_maltaromaticum_A35_bc79__testmultiplegenomes.RAST.CDS.546

74. D gluconate transport via proton symport reversible
   D-Gluconate [extracellular space] + H+ [extracellular space] <-> H+ [cytosol] + D-Gluconate [cytosol]
   Genes: Carnobacterium_maltaromaticum_A35_bc79__testmultiplegenomes.RAST.CDS.698 or Carnobacterium_maltaromaticum_A35_bc79__testmultiplegenomes.RAST.CDS.697

75. TRANS RXNBWI 115637cemaizeexpGLY, EC 2.A.3.1.-
   Glycine [extracellular space] + H+ [extracellular space] <-> H+ [cytosol] + Glycine [cytosol]
   Genes: unknown gene

76. Maltose permease MAL31, EC 2.A.56.-.-
   H+ [extracellular space] + L-Malate [extracellular space] <-> H+ [cytosol] + L-Malate [cytosol]
   Genes: Carnobacterium_maltaromaticum_A35_bc79__testmultiplegenomes.RAST.CDS.35 or Carnobacterium_maltaromaticum_A35_bc79__testmultiplegenomes.RAST.CDS.34 or Carnobacterium_maltaromaticum_A35_bc79__testmultiplegenomes.RAST.CDS.33

77. L methionine S oxide transport via ABC system
   ATP [cytosol] + H2O [cytosol] + L-Methionine Sulfoxide [extracellular space] -> ADP [cytosol] + Phosphate [cytosol] + H+ [cytosol] + L-Methionine Sulfoxide [cytosol]
   Genes: (Carnobacterium_maltaromaticum_A35_bc79__testmultiplegenomes.RAST.CDS.3335 or Carnobacterium_maltaromaticum_A35_bc79__testmultiplegenomes.RAST.CDS.1162 or Carnobacterium_maltaromaticum_A35_bc79__testmultiplegenomes.RAST.CDS.1163) and (Carnobacterium_maltaromaticum_A35_bc79__testmultiplegenomes.RAST.CDS.3336 or Carnobacterium_maltaromaticum_A35_bc79__testmultiplegenomes.RAST.CDS.212 or Carnobacterium_maltaromaticum_A35_bc79__testmultiplegenomes.RAST.CDS.1164 or Carnobacterium_maltaromaticum_A35_bc79__testmultiplegenomes.RAST.CDS.1165)

78. L methionine R oxide transport via ABC system
   ATP [cytosol] + H2O [cytosol] + L-methionine-R-sulfoxide [extracellular space] -> ADP [cytosol] + Phosphate [cytosol] + H+ [cytosol] + L-methionine-R-sulfoxide [cytosol]
   Genes: (Carnobacterium_maltaromaticum_A35_bc79__testmultiplegenomes.RAST.CDS.212 or Carnobacterium_maltaromaticum_A35_bc79__testmultiplegenomes.RAST.CDS.3336 or Carnobacterium_maltaromaticum_A35_bc79__testmultiplegenomes.RAST.CDS.1165 or Carnobacterium_maltaromaticum_A35_bc79__testmultiplegenomes.RAST.CDS.1164) and (Carnobacterium_maltaromaticum_A35_bc79__testmultiplegenomes.RAST.CDS.3335 or Carnobacterium_maltaromaticum_A35_bc79__testmultiplegenomes.RAST.CDS.1162 or Carnobacterium_maltaromaticum_A35_bc79__testmultiplegenomes.RAST.CDS.1163)

79. manganese transport in via proton symport, EC 2.A.55.-.-
   H+ [extracellular space] + Manganese [extracellular space] -> H+ [cytosol] + Manganese [cytosol]
   Genes: Carnobacterium_maltaromaticum_A35_bc79__testmultiplegenomes.RAST.CDS.1968

80. TRANS RXNBWI 115637cemaizeexpPRO
   H+ [extracellular space] + L-Proline [extracellular space] <-> H+ [cytosol] + L-Proline [cytosol]
   Genes: unknown gene

81. riboflavin transport in via proton symport
   H+ [extracellular space] + Riboflavin [extracellular space] <-> H+ [cytosol] + Riboflavin [cytosol]
   Genes: Carnobacterium_maltaromaticum_A35_bc79__testmultiplegenomes.RAST.CDS.1826

82. sulfate transport in via proton symport, EC 2.A.53.-.-
   H+ [extracellular space] + Sulfate [extracellular space] <-> H+ [cytosol] + Sulfate [cytosol]
   Genes: Carnobacterium_maltaromaticum_A35_bc79__testmultiplegenomes.RAST.CDS.1950 or Carnobacterium_maltaromaticum_A35_bc79__testmultiplegenomes.RAST.CDS.1951

83. TRANS RXNBWI 115637cemaizeexpTRP, EC 2.A.3.1.-
   H+ [extracellular space] + L-Tryptophan [extracellular space] <-> H+ [cytosol] + L-Tryptophan [cytosol]
   Genes: unknown gene

84. TRANS RXN4LZ 7041ce
   Urea [extracellular space] <-> Urea [cytosol]
   Genes: Carnobacterium_maltaromaticum_A35_bc79__testmultiplegenomes.RAST.CDS.1142

85. allantoin transport in via proton symport
   Allantoin [extracellular space] + H+ [extracellular space] <-> H+ [cytosol] + Allantoin [cytosol]
   Genes: Carnobacterium_maltaromaticum_A35_bc79__testmultiplegenomes.RAST.CDS.229 or Carnobacterium_maltaromaticum_A35_bc79__testmultiplegenomes.RAST.CDS.230

86. 1 2 diacylglycerol transport via flipping periplasm to cytoplasm n C18 0
   1,2-Diacyl-sn-glycerol (dioctadecanoyl, n-C18:0) [extracellular space] -> 1,2-Diacyl-sn-glycerol (dioctadecanoyl, n-C18:0) [cytosol]
   Genes: unknown gene

87. ABC 5 RXNcp, EC 3.6.3.33
   ATP [cytosol] + H2O [cytosol] + Cob(I)alamin [extracellular space] <-> ADP [cytosol] + Phosphate [cytosol] + H+ [cytosol] + Cob(I)alamin [cytosol]
   Genes: unknown gene

88. Chlorideproton antiport
   H+ [cytosol] + 2 Chloride [extracellular space] -> H+ [extracellular space] + 2 Chloride [cytosol]
   Genes: unknown gene

89. cobalt Co plus 2 transport via diffusion extracellular to periplasm
   Co2+ [cytosol] <-> Co2+ [extracellular space]
   Genes: Carnobacterium_maltaromaticum_A35_bc79__testmultiplegenomes.RAST.CDS.3970 or Carnobacterium_maltaromaticum_A35_bc79__testmultiplegenomes.RAST.CDS.3969 or Carnobacterium_maltaromaticum_A35_bc79__testmultiplegenomes.RAST.CDS.2528 or Carnobacterium_maltaromaticum_A35_bc79__testmultiplegenomes.RAST.CDS.2527 or Carnobacterium_maltaromaticum_A35_bc79__testmultiplegenomes.RAST.CDS.131

90. ethanol transport via diffusion extracellular to periplasm
   Ethanol [cytosol] -> Ethanol [extracellular space]
   Genes: unknown gene

91. iron II transport via diffusion extracellular to periplasm
   Fe2+ [cytosol] <-> Fe2+ [extracellular space]
   Genes: Carnobacterium_maltaromaticum_A35_bc79__testmultiplegenomes.RAST.CDS.2389

92. hydrogen transport via diffusion extracellular to periplasm
   Hydrogen [cytosol] <-> Hydrogen [extracellular space]
   Genes: unknown gene

93. Mercury Hg plus 2 ABC transporter periplasm
   ATP [cytosol] + H2O [cytosol] + Mercury charged 2 [cytosol] -> ADP [cytosol] + Phosphate [cytosol] + H+ [cytosol] + Mercury charged 2 [extracellular space]
   Genes: Carnobacterium_maltaromaticum_A35_bc79__testmultiplegenomes.RAST.CDS.830 or Carnobacterium_maltaromaticum_A35_bc79__testmultiplegenomes.RAST.CDS.2841 or Carnobacterium_maltaromaticum_A35_bc79__testmultiplegenomes.RAST.CDS.1698 or Carnobacterium_maltaromaticum_A35_bc79__testmultiplegenomes.RAST.CDS.1697 or Carnobacterium_maltaromaticum_A35_bc79__testmultiplegenomes.RAST.CDS.1696 or Carnobacterium_maltaromaticum_A35_bc79__testmultiplegenomes.RAST.CDS.3723 or Carnobacterium_maltaromaticum_A35_bc79__testmultiplegenomes.RAST.CDS.847 or Carnobacterium_maltaromaticum_A35_bc79__testmultiplegenomes.RAST.CDS.2840 or Carnobacterium_maltaromaticum_A35_bc79__testmultiplegenomes.RAST.CDS.4175 or Carnobacterium_maltaromaticum_A35_bc79__testmultiplegenomes.RAST.CDS.848

94. hydrogenase ubiquinone 8 2 protons periplasm, EC 1.18.99.1
   2 H+ [cytosol] + Hydrogen [cytosol] + Ubiquinone-8 [cytosol] -> 2 H+ [extracellular space] + Ubiquinol-8 [cytosol]
   Genes: Carnobacterium_maltaromaticum_A35_bc79__testmultiplegenomes.RAST.CDS.1088

95. Thiamine transporter
   H+ [extracellular space] + Thiamin [extracellular space] <-> H+ [cytosol] + Thiamin [cytosol]
   Genes: unknown gene

96. TRANS RXNBWI 115637cemaizeexpCYS
   L-Cysteine [extracellular space] + H+ [extracellular space] <-> H+ [cytosol] + L-Cysteine [cytosol]
   Genes: unknown gene

97. S adenosylmethionine permease SAM3
   S-Adenosyl-L-methionine [extracellular space] + H+ [extracellular space] <-> H+ [cytosol] + S-Adenosyl-L-methionine [cytosol]
   Genes: unknown gene

98. GABA specific permease
   5-Amino-4-oxopentanoate [extracellular space] + H+ [extracellular space] -> H+ [cytosol] + 5-Amino-4-oxopentanoate [cytosol]
   Genes: unknown gene

99. NADH dehydrogenase demethylmenaquinone 8 28 protons, EC 1.6.5.3
   2.8 H+ [extracellular space] + NAD+ [cytosol] + 2-Demethylmenaquinol 8 [cytosol] -> 3.8 H+ [cytosol] + NADH [cytosol] + 2-Demethylmenaquinone 8 [cytosol]
   Genes: unknown gene

100. Tetradecanoate transport via proton symport
   H+ [extracellular space] + Tetradecanoate (n-C14:0) [extracellular space] -> H+ [cytosol] + Tetradecanoate (n-C14:0) [cytosol]
   Genes: unknown gene

101. Lead Pb plus 2 ABC transporter
   ATP [cytosol] + H2O [cytosol] + Pb [cytosol] -> ADP [cytosol] + Phosphate [cytosol] + H+ [cytosol] + Pb [extracellular space]
   Genes: Carnobacterium_maltaromaticum_A35_bc79__testmultiplegenomes.RAST.CDS.830 or Carnobacterium_maltaromaticum_A35_bc79__testmultiplegenomes.RAST.CDS.1698 or Carnobacterium_maltaromaticum_A35_bc79__testmultiplegenomes.RAST.CDS.1697 or Carnobacterium_maltaromaticum_A35_bc79__testmultiplegenomes.RAST.CDS.2841 or Carnobacterium_maltaromaticum_A35_bc79__testmultiplegenomes.RAST.CDS.847 or Carnobacterium_maltaromaticum_A35_bc79__testmultiplegenomes.RAST.CDS.3723 or Carnobacterium_maltaromaticum_A35_bc79__testmultiplegenomes.RAST.CDS.1696 or Carnobacterium_maltaromaticum_A35_bc79__testmultiplegenomes.RAST.CDS.848 or Carnobacterium_maltaromaticum_A35_bc79__testmultiplegenomes.RAST.CDS.4175 or Carnobacterium_maltaromaticum_A35_bc79__testmultiplegenomes.RAST.CDS.2840

102. Methane Transport
   Methane [extracellular space] <-> Methane [cytosol]
   Genes: unknown gene

103. Methanol diffusion
   Methanol [extracellular space] <-> Methanol [cytosol]
   Genes: unknown gene

104. Pyridoxal transport
   Pyridoxal [extracellular space] <-> Pyridoxal [cytosol]
   Genes: unknown gene

105. Gly Cys ABC transporters, EC 3.A.1.5.-
   ATP [cytosol] + H2O [cytosol] + glycys [extracellular space] -> ADP [cytosol] + Phosphate [cytosol] + H+ [cytosol] + glycys [cytosol]
   Genes: (Carnobacterium_maltaromaticum_A35_bc79__testmultiplegenomes.RAST.CDS.2713 or Carnobacterium_maltaromaticum_A35_bc79__testmultiplegenomes.RAST.CDS.2715 or Carnobacterium_maltaromaticum_A35_bc79__testmultiplegenomes.RAST.CDS.2714) or Carnobacterium_maltaromaticum_A35_bc79__testmultiplegenomes.RAST.CDS.2712

106. S Adenosyl L homocysteine transporter
   S-Ribosyl-L-homocysteine [cytosol] -> S-Ribosyl-L-homocysteine [extracellular space]
   Genes: unknown gene

107. ATP phosphohydrolase disaccharide importing, EC 3.6.3.18
   ATP [cytosol] + H2O [cytosol] + Sucrose [extracellular space] -> ADP [cytosol] + Phosphate [cytosol] + H+ [cytosol] + Sucrose [cytosol]
   Genes: Carnobacterium_maltaromaticum_A35_bc79__testmultiplegenomes.RAST.CDS.4221 or Carnobacterium_maltaromaticum_A35_bc79__testmultiplegenomes.RAST.CDS.4222 or Carnobacterium_maltaromaticum_A35_bc79__testmultiplegenomes.RAST.CDS.4220

108. spermidine transport via ABC system, EC 3.6.3.31
   ATP [cytosol] + H2O [cytosol] + Spermidine [extracellular space] -> ADP [cytosol] + Phosphate [cytosol] + H+ [cytosol] + Spermidine [cytosol]
   Genes: (Carnobacterium_maltaromaticum_A35_bc79__testmultiplegenomes.RAST.CDS.469 or Carnobacterium_maltaromaticum_A35_bc79__testmultiplegenomes.RAST.CDS.4120) or (Carnobacterium_maltaromaticum_A35_bc79__testmultiplegenomes.RAST.CDS.4118 or Carnobacterium_maltaromaticum_A35_bc79__testmultiplegenomes.RAST.CDS.471 or Carnobacterium_maltaromaticum_A35_bc79__testmultiplegenomes.RAST.CDS.470) or (Carnobacterium_maltaromaticum_A35_bc79__testmultiplegenomes.RAST.CDS.466 or Carnobacterium_maltaromaticum_A35_bc79__testmultiplegenomes.RAST.CDS.4119) or (Carnobacterium_maltaromaticum_A35_bc79__testmultiplegenomes.RAST.CDS.4121 or Carnobacterium_maltaromaticum_A35_bc79__testmultiplegenomes.RAST.CDS.468 or Carnobacterium_maltaromaticum_A35_bc79__testmultiplegenomes.RAST.CDS.467)

109. spermidine transport in via proton antiport
   H+ [extracellular space] + Spermidine [cytosol] <-> H+ [cytosol] + Spermidine [extracellular space]
   Genes: unknown gene

110. TRANS RXN 187ce, EC 1.A.1.-.-
   Potassium [cytosol] -> Potassium [extracellular space]
   Genes: Carnobacterium_maltaromaticum_A35_bc79__testmultiplegenomes.RAST.CDS.2584

111. TRANS RXN 3ce, EC 2.A.37.-.-
   H+ [extracellular space] + Potassium [extracellular space] <-> H+ [cytosol] + Potassium [cytosol]
   Genes: Carnobacterium_maltaromaticum_A35_bc79__testmultiplegenomes.RAST.CDS.3486

112. K plus importing ATPase, EC 3.6.3.10, 3.6.3.12, 7.2.2.d
   ATP [cytosol] + H2O [cytosol] + Potassium [extracellular space] -> ADP [cytosol] + Phosphate [cytosol] + H+ [cytosol] + Potassium [cytosol]
   Genes: Carnobacterium_maltaromaticum_A35_bc79__testmultiplegenomes.RAST.CDS.816 or Carnobacterium_maltaromaticum_A35_bc79__testmultiplegenomes.RAST.CDS.817 or (Carnobacterium_maltaromaticum_A35_bc79__testmultiplegenomes.RAST.CDS.813 or Carnobacterium_maltaromaticum_A35_bc79__testmultiplegenomes.RAST.CDS.814)

113. TRANS RXNBWI 115637cemaizeexpGLT
   H+ [cytosol] + L-Glutamate [cytosol] -> L-Glutamate [extracellular space] + H+ [extracellular space]
   Genes: unknown gene

114. Na plus glutamate symport
   L-Glutamate [extracellular space] + Sodium [extracellular space] <-> L-Glutamate [cytosol] + Sodium [cytosol]
   Genes: Carnobacterium_maltaromaticum_A35_bc79__testmultiplegenomes.RAST.CDS.1281 or Carnobacterium_maltaromaticum_A35_bc79__testmultiplegenomes.RAST.CDS.1044 or Carnobacterium_maltaromaticum_A35_bc79__testmultiplegenomes.RAST.CDS.1045

115. TRANS RXN 261cp
   L-Glutamate [extracellular space] + 4-Aminobutanoate [cytosol] <-> 4-Aminobutanoate [extracellular space] + L-Glutamate [cytosol]
   Genes: Carnobacterium_maltaromaticum_A35_bc79__testmultiplegenomes.RAST.CDS.4259 or Carnobacterium_maltaromaticum_A35_bc79__testmultiplegenomes.RAST.CDS.419 or Carnobacterium_maltaromaticum_A35_bc79__testmultiplegenomes.RAST.CDS.420 or Carnobacterium_maltaromaticum_A35_bc79__testmultiplegenomes.RAST.CDS.417 or Carnobacterium_maltaromaticum_A35_bc79__testmultiplegenomes.RAST.CDS.418

116. Copper transporting ATPase, EC 3.6.3.-, 3.6.3.4, 3.A.3.-.-
   ATP [cytosol] + H2O [cytosol] + Copper [cytosol] -> ADP [cytosol] + Phosphate [cytosol] + H+ [cytosol] + Copper [extracellular space]
   Genes: Carnobacterium_maltaromaticum_A35_bc79__testmultiplegenomes.RAST.CDS.1696 or Carnobacterium_maltaromaticum_A35_bc79__testmultiplegenomes.RAST.CDS.847 or Carnobacterium_maltaromaticum_A35_bc79__testmultiplegenomes.RAST.CDS.3723 or Carnobacterium_maltaromaticum_A35_bc79__testmultiplegenomes.RAST.CDS.2840 or Carnobacterium_maltaromaticum_A35_bc79__testmultiplegenomes.RAST.CDS.4175 or Carnobacterium_maltaromaticum_A35_bc79__testmultiplegenomes.RAST.CDS.848 or Carnobacterium_maltaromaticum_A35_bc79__testmultiplegenomes.RAST.CDS.830 or Carnobacterium_maltaromaticum_A35_bc79__testmultiplegenomes.RAST.CDS.2841 or Carnobacterium_maltaromaticum_A35_bc79__testmultiplegenomes.RAST.CDS.1697 or Carnobacterium_maltaromaticum_A35_bc79__testmultiplegenomes.RAST.CDS.1698

117. Copper transport via ABC system
   ATP [cytosol] + H2O [cytosol] + Copper [extracellular space] -> ADP [cytosol] + Phosphate [cytosol] + H+ [cytosol] + Copper [cytosol]
   Genes: Carnobacterium_maltaromaticum_A35_bc79__testmultiplegenomes.RAST.CDS.847 or Carnobacterium_maltaromaticum_A35_bc79__testmultiplegenomes.RAST.CDS.3723 or Carnobacterium_maltaromaticum_A35_bc79__testmultiplegenomes.RAST.CDS.1696 or Carnobacterium_maltaromaticum_A35_bc79__testmultiplegenomes.RAST.CDS.4175 or Carnobacterium_maltaromaticum_A35_bc79__testmultiplegenomes.RAST.CDS.848 or Carnobacterium_maltaromaticum_A35_bc79__testmultiplegenomes.RAST.CDS.2840 or Carnobacterium_maltaromaticum_A35_bc79__testmultiplegenomes.RAST.CDS.830 or Carnobacterium_maltaromaticum_A35_bc79__testmultiplegenomes.RAST.CDS.1698 or Carnobacterium_maltaromaticum_A35_bc79__testmultiplegenomes.RAST.CDS.1697 or Carnobacterium_maltaromaticum_A35_bc79__testmultiplegenomes.RAST.CDS.2841

118. formate transport in via proton symport
   Formate [extracellular space] + H+ [extracellular space] <-> H+ [cytosol] + Formate [cytosol]
   Genes: Carnobacterium_maltaromaticum_A35_bc79__testmultiplegenomes.RAST.CDS.3405

119. TRANS RXN 213ce
   Oxalate [extracellular space] + Formate [cytosol] <-> Formate [extracellular space] + Oxalate [cytosol]
   Genes: Carnobacterium_maltaromaticum_A35_bc79__testmultiplegenomes.RAST.CDS.1050

120. TRANS RXN 141ce, EC 1.A.35.-.-
   Magnesium [cytosol] <-> Magnesium [extracellular space]
   Genes: Carnobacterium_maltaromaticum_A35_bc79__testmultiplegenomes.RAST.CDS.2527 or Carnobacterium_maltaromaticum_A35_bc79__testmultiplegenomes.RAST.CDS.2528 or Carnobacterium_maltaromaticum_A35_bc79__testmultiplegenomes.RAST.CDS.131 or Carnobacterium_maltaromaticum_A35_bc79__testmultiplegenomes.RAST.CDS.3969 or Carnobacterium_maltaromaticum_A35_bc79__testmultiplegenomes.RAST.CDS.3970

121. Mg2 plus importing ATPase, EC 3.6.3.2, 7.2.2.m
   ATP [cytosol] + H2O [cytosol] + Magnesium [extracellular space] -> ADP [cytosol] + Phosphate [cytosol] + H+ [cytosol] + Magnesium [cytosol]
   Genes: unknown gene